Ascorbate and aldarate metabolism in Thermodesulfovibrio yellowstonii (strain ATCC 51303 / DSM 11347 / YP87)
Subsystem of Path2Models BMID000000141137, a genome-scale metabolic model of Thermodesulfovibrio yellowstonii (strain ATCC 51303 / DSM 11347 / YP87). It holds 1 reaction and 1 gene.
The model assigns no subsystems; reactions are grouped by the KEGG pathway of their KEGG reaction, so a group may be only a fragment of its pathway. Arrows are two-way because the pipeline did not curate directions.

- H2O + UDP-D-glucose(2-) + 2 NAD(+) <=> 3 H(+) + 2 NADH(2-) + UDP-alpha-D-glucuronate(3-) in the intracellular. UDP-glucose:NAD+ 6-oxidoreductase (EC 1.1.1.22), encoded by THEYE_RS04945.